Omega-3 fatty acid metabolism in Homo sapiens
Subsystem of blankName (saracardoso/Metabolic_Models), a genome-scale metabolic model of Homo sapiens. It holds 75 reactions and 53 genes.

- H+ + linolenoyl-CoA + NADPH + O2 → (6Z,9Z,12Z,15Z)-octadecatetraenoyl-CoA + 2 H2O + NADP+ in the cytosol. MAR02472 (EC 1.14.19.-), encoded by FADS2 or FADS1 or FADS3. Closed in the default model.
- (6Z,9Z,12Z,15Z)-octadecatetraenoyl-CoA + H+ + malonyl-CoA → 3-keto-eicosa-8,11,14,17-all-cis-tetraenoyl-CoA + CO2 + CoA in the cytosol. MAR02475 (EC 2.3.1.199), encoded by ELOVL5 or ELOVL1 or ELOVL4 or ELOVL3 or ELOVL7 or ELOVL6 or ELOVL2. PMID 10970790, 10970790.
- 3-keto-eicosa-8,11,14,17-all-cis-tetraenoyl-CoA + H+ + NADPH → 3(S)-hydroxy-all-cis-8,11,14,17-eicosatetraenoyl-CoA + NADP+ in the cytosol. MAR02478 (EC 1.1.1.330), encoded by HSD17B12. PMID 10970790, 10970790.
- 3(S)-hydroxy-all-cis-8,11,14,17-eicosatetraenoyl-CoA → eicosa-(2E,8Z,11Z,14Z,17Z)-pentaenoyl-CoA + H2O in the cytosol. MAR02480 (EC 4.2.1.134), encoded by HACD3 or HIGD2A or HACD1 or HACD4 or HACD2. PMID 10970790, 10970790.
- eicosa-(2E,8Z,11Z,14Z,17Z)-pentaenoyl-CoA + H+ + NADPH → (8Z,11Z,14Z,17Z)-eicosatetraenoyl-CoA + NADP+ in the cytosol. MAR02482 (EC 1.3.1.93), encoded by TECR or TECRL. PMID 10970790, 10970790.
- (8Z,11Z,14Z,17Z)-eicosatetraenoyl-CoA + H+ + NADPH + O2 → (5Z,8Z,11Z,14Z,17Z)-eicosapentaenoyl-CoA + 2 H2O + NADP+ in the cytosol. MAR02484 (EC 1.14.19.-), encoded by FADS2 or FADS1 or FADS3. Closed in the default model.
- (5Z,8Z,11Z,14Z,17Z)-eicosapentaenoyl-CoA + H+ + malonyl-CoA → 3-oxo-docosa-7,10,13,16,19-all-cis-pentaenoyl-CoA + CO2 + CoA in the cytosol. MAR02486 (EC 2.3.1.199), encoded by ELOVL5 or ELOVL1 or ELOVL4 or ELOVL3 or ELOVL7 or ELOVL6 or ELOVL2. PMID 10970790, 10970790.
- 3-oxo-docosa-7,10,13,16,19-all-cis-pentaenoyl-CoA + H+ + NADPH → 3(S)-hydroxy-docosa-7,10,13,16,19-all-cis-pentaenoyl-CoA + NADP+ in the cytosol. MAR02489 (EC 1.1.1.330), encoded by HSD17B12. PMID 10970790, 10970790.
- 3(S)-hydroxy-docosa-7,10,13,16,19-all-cis-pentaenoyl-CoA → 2-trans-7,10,13,16,19-all-cis-docosahexaenoyl-CoA + H2O in the cytosol. MAR02491 (EC 4.2.1.134), encoded by HACD3 or HIGD2A or HACD1 or HACD4 or HACD2. PMID 10970790, 10970790.
- 2-trans-7,10,13,16,19-all-cis-docosahexaenoyl-CoA + H+ + NADPH → (7Z,10Z,13Z,16Z,19Z)-docosapentaenoyl-CoA + NADP+ in the cytosol. MAR02493 (EC 1.3.1.93), encoded by TECR or TECRL. PMID 10970790, 10970790.
- (7Z,10Z,13Z,16Z,19Z)-docosapentaenoyl-CoA + H+ + NADPH + O2 → (4Z,7Z,10Z,13Z,16Z,19Z)-docosahexaenoyl-CoA + 2 H2O + NADP+ in the cytosol. MAR02495, no gene assigned. Closed in the default model.
- (7Z,10Z,13Z,16Z,19Z)-docosapentaenoyl-CoA + H+ + malonyl-CoA → 3-oxo-tetracosa-9,12,15,18,21-all-cis-pentaenoyl-CoA + CO2 + CoA in the cytosol. MAR02497 (EC 2.3.1.199), encoded by ELOVL5 or ELOVL1 or ELOVL4 or ELOVL3 or ELOVL7 or ELOVL6 or ELOVL2. PMID 10970790, 10970790.
- 3-oxo-tetracosa-9,12,15,18,21-all-cis-pentaenoyl-CoA + H+ + NADPH → 3(S)-hydroxy-tetracosa-9,12,15,18,21-all-cis-pentaenoyl-CoA + NADP+ in the cytosol. MAR02499 (EC 1.1.1.330), encoded by HSD17B12. PMID 10970790, 10970790.
- 3(S)-hydroxy-tetracosa-9,12,15,18,21-all-cis-pentaenoyl-CoA → 2-trans-9,12,15,18,21-all-cis-tetracosahexaenoyl-CoA + H2O in the cytosol. MAR02501 (EC 4.2.1.134), encoded by HACD3 or HIGD2A or HACD1 or HACD4 or HACD2. PMID 10970790, 10970790.
- 2-trans-9,12,15,18,21-all-cis-tetracosahexaenoyl-CoA + H+ + NADPH → (9Z,12Z,15Z,18Z,21Z)-tetracosapentaenoyl-CoA + NADP+ in the cytosol. MAR02503 (EC 1.3.1.93), encoded by TECR or TECRL. PMID 10970790, 10970790.
- (9Z,12Z,15Z,18Z,21Z)-tetracosapentaenoyl-CoA + H+ + NADH + O2 → (6Z,9Z,12Z,15Z,18Z,21Z)-tetracosahexaenoyl-CoA + 2 H2O + NAD+ in the cytosol. MAR02505 (EC 1.14.19.3), encoded by FADS2 or FADS1 or FADS3. Closed in the default model.
- (8Z,11Z,14Z,17Z)-eicosatetraenoyl-CoA + H+ + malonyl-CoA → 3-oxo-docosa-10,13,16,19-all-cis-tetraenoyl-CoA + CO2 + CoA in the cytosol. MAR02515 (EC 2.3.1.199), encoded by ELOVL5 or ELOVL1 or ELOVL4 or ELOVL3 or ELOVL7 or ELOVL6 or ELOVL2. PMID 10970790, 10970790.
- 3-oxo-docosa-10,13,16,19-all-cis-tetraenoyl-CoA + H+ + NADPH → 3(S)-hydroxy-docosa-10,13,16,19-all-cis-tetraenoyl-CoA + NADP+ in the cytosol. MAR02516 (EC 1.1.1.330), encoded by HSD17B12. PMID 10970790, 10970790.
- 3(S)-hydroxy-docosa-10,13,16,19-all-cis-tetraenoyl-CoA → H2O + trans,cis,cis,cis,cis-2,10,13,16,19-docosapentaenoyl-CoA in the cytosol. MAR02518 (EC 4.2.1.134), encoded by HACD3 or HIGD2A or HACD1 or HACD4 or HACD2. PMID 10970790, 10970790.
- H+ + NADPH + trans,cis,cis,cis,cis-2,10,13,16,19-docosapentaenoyl-CoA → 10,13,16,19-docosatetraenoyl-CoA + NADP+ in the cytosol. MAR02520 (EC 1.3.1.93), encoded by TECR or TECRL. PMID 10970790, 10970790.
- 10,13,16,19-docosatetraenoyl-CoA + H+ + malonyl-CoA → 3-oxo-tetracosa-12,15,18,21-all-cis-tetraenoyl-CoA + CO2 + CoA in the cytosol. MAR02522 (EC 2.3.1.199), encoded by ELOVL5 or ELOVL1 or ELOVL4 or ELOVL3 or ELOVL7 or ELOVL6 or ELOVL2. PMID 10970790, 10970790.
- 3-oxo-tetracosa-12,15,18,21-all-cis-tetraenoyl-CoA + H+ + NADPH → 3(S)-hydroxy-tetracosa-12,15,18,21-all-cis-tetraenoyl-CoA + NADP+ in the cytosol. MAR02524 (EC 1.1.1.330), encoded by HSD17B12. PMID 10970790, 10970790.
- 3(S)-hydroxy-tetracosa-12,15,18,21-all-cis-tetraenoyl-CoA → H2O + trans,cis,cis,cis,cis-2,12,15,18,21-tetracosapentaenoyl-CoA in the cytosol. MAR02526 (EC 4.2.1.134), encoded by HACD3 or HIGD2A or HACD1 or HACD4 or HACD2. PMID 10970790, 10970790.
- H+ + NADPH + trans,cis,cis,cis,cis-2,12,15,18,21-tetracosapentaenoyl-CoA → 12,15,18,21-tetracosatetraenoyl-CoA + NADP+ in the cytosol. MAR02528 (EC 1.3.1.93), encoded by TECR or TECRL. PMID 10970790, 10970790.
- (6Z,9Z,12Z,15Z,18Z,21Z)-tetracosahexaenoyl-CoA + O2 → delta2-THA-CoA + H2O2 in the peroxisome. MAR02510 (EC 1.3.3.6), encoded by ACOX3 or ACOX1. PMID 11734209, 11734209.
- delta2-THA-CoA + H2O → 3-hydroxy-THA-CoA in the peroxisome. MAR02511 (EC 4.2.1.17), encoded by HADHA and EHHADH and ECI1 and ECI2. PMID 11734209, 11734209.
- 3-hydroxy-THA-CoA + NAD+ → 3-keto-THA-CoA + H+ + NADH in the peroxisome. MAR02512 (EC 1.1.1.35, 1.1.1.211), encoded by ACAA1 and EHHADH and HSD17B4. PMID 11734209, 11734209.
- 3-keto-THA-CoA + CoA → (4Z,7Z,10Z,13Z,16Z,19Z)-docosahexaenoyl-CoA + acetyl-CoA in the peroxisome. MAR02513 (EC 2.3.1.16), encoded by ACAA1 and MYO5B. PMID 11734209, 11734209.
- H+ + linolenoyl-CoA + malonyl-CoA → 3-oxoeicosa-cis,cis,cis-11,14,17-trienoyl-CoA + CO2 + CoA in the cytosol. MAR02530 (EC 2.3.1.199), encoded by ELOVL5 or ELOVL1 or ELOVL4 or ELOVL3 or ELOVL7 or ELOVL6 or ELOVL2. PMID 10970790, 10970790.
- 3-oxoeicosa-cis,cis,cis-11,14,17-trienoyl-CoA + H+ + NADPH → (3S)-hydroxy-eicosa-cis,cis,cis-11,14,17-trienoyl-CoA + NADP+ in the cytosol. MAR02533 (EC 1.1.1.330), encoded by HSD17B12. PMID 10970790, 10970790.
- (3S)-hydroxy-eicosa-cis,cis,cis-11,14,17-trienoyl-CoA → H2O + trans,cis,cis,cis-2,11,14,17-eicosatetraenoyl-CoA in the cytosol. MAR02535 (EC 4.2.1.134), encoded by HACD3 or HIGD2A or HACD1 or HACD4 or HACD2. PMID 10970790, 10970790.
- H+ + NADPH + trans,cis,cis,cis-2,11,14,17-eicosatetraenoyl-CoA → (11Z,14Z,17Z)-eicosatrienoyl-CoA + NADP+ in the cytosol. MAR02537 (EC 1.3.1.93), encoded by TECR or TECRL. PMID 10970790, 10970790.
- (11Z,14Z,17Z)-eicosatrienoyl-CoA + H+ + malonyl-CoA → 3-oxo-docosa-13,16,19-all-cis-trienoyl-CoA + CO2 + CoA in the cytosol. MAR02540 (EC 2.3.1.199), encoded by ELOVL5 or ELOVL1 or ELOVL4 or ELOVL3 or ELOVL7 or ELOVL6 or ELOVL2. PMID 10970790, 10970790.
- 3-oxo-docosa-13,16,19-all-cis-trienoyl-CoA + H+ + NADPH → 3(S)-hydroxy-docosa-13,16,19-all-cis-trienoyl-CoA + NADP+ in the cytosol. MAR02541 (EC 1.1.1.330), encoded by HSD17B12. PMID 10970790, 10970790.
- 3(S)-hydroxy-docosa-13,16,19-all-cis-trienoyl-CoA → H2O + trans,cis,cis,cis-2,13,16,19-docosatetraenoyl-CoA in the cytosol. MAR02542 (EC 4.2.1.134), encoded by HACD3 or HIGD2A or HACD1 or HACD4 or HACD2. PMID 10970790, 10970790.
- H+ + NADPH + trans,cis,cis,cis-2,13,16,19-docosatetraenoyl-CoA → 13,16,19-docosatrienoyl-CoA + NADP+ in the cytosol. MAR02543 (EC 1.3.1.93), encoded by TECR or TECRL. PMID 10970790, 10970790.
- EPA + O2 → 5(S)-HpEPE in the cytosol. MAR02544 (EC 1.13.11.34), encoded by ALOX5. PMID 10617998.
- 5(S)-HEPE + H2O ⇌ 5(S)-HpEPE + 2 H+ in the cytosol. MAR02545, no gene assigned. PMID 6330066.
- 5(S)-HpEPE ⇌ H2O + leukotriene A5 in the cytosol. MAR02549, no gene assigned. PMID 8847485.
- H2O + leukotriene A5 → 5,12-dihydroxy-(6E)-LTB5 in the cytosol. MAR02550, no gene assigned. PMID 8847485.
- H2O + leukotriene A5 ⇌ leukotriene B5 in the cytosol. MAR02551 (EC 3.3.2.6), encoded by LTA4H. PMID 6330066, 6096400.
- H+ + leukotriene B5 + NADPH + O2 → 20-hydroxy-LTB5 + H2O + NADP+ in the cytosol. MAR02553 (EC 1.14.13.30), encoded by CYP4F11 or CYP4F22 or CYP4F2 or CYP4F8 or CYP4F3. PMID 8847485.
- GSH + leukotriene A5 ⇌ leukotriene C5 in the cytosol. MAR02552 (EC 4.4.1.20), encoded by LTC4S. PMID 6096400, 6330066.
- H2O + leukotriene C5 ⇌ glutamate + leukotriene D5 in the cytosol. MAR02556 (EC 2.3.2.2), encoded by GGT5 or GGT1 or GGTLC2 or GGT7 or GGT2P or GGT6 or GGTLC3. PMID 6096400, 6330066.
- 5(S)-HEPE + NADP+ ⇌ 5-oxo-EPE + H+ + NADPH in the cytosol. MAR02546 (EC 1.1.1.184), encoded by DHRS4 or CBR1 or CBR3. PMID 8847485.
- 5(S)-HEPE + NADP+ ⇌ 5-oxo-EPE + H+ + NADPH in the peroxisome. MAR02548 (EC 1.1.1.184), encoded by DHRS4 or CBR1 or CBR3. PMID 8847485.
- H+ + leukotriene B5 + NADPH + O2 → 20-hydroxy-LTB5 + H2O + NADP+ in the endoplasmic reticulum. MAR02555 (EC 1.14.13.30), encoded by CYP4F11 or CYP4F22 or CYP4F2 or CYP4F8 or CYP4F3. PMID 8847485.
- EPA + O2 → 15(R)-HpEPE in the cytosol. MAR02557 (EC 1.14.99.1), encoded by PTGS2 or PTGS1. PMID 11034610.
- 15(R)-HpEPE → 15(S)-HpEPE in the cytosol. MAR02558, no gene assigned. Closed in the default model.
- 15(R)-HEPE + H2O ⇌ 15(R)-HpEPE + 2 H+ in the cytosol. MAR02560, no gene assigned.
- 15(S)-HEPE + H2O → 15(S)-HpEPE + 2 H+ in the cytosol. MAR02559, no gene assigned. PMID 11034610. Closed in the default model.
- 15(R)-HEPE + O2 → 5(S),6(S)-epoxy-15(R)-HEPE + H2O in the cytosol. MAR02561 (EC 1.13.11.34), encoded by ALOX5.
- 5(S),6(S)-epoxy-15(R)-HEPE + H2O → 15-epi-lipoxin B5 in the cytosol. MAR02562 (EC 3.3.2.9, 3.3.2.10), encoded by EPHX2 or EPHX1. PMID 11034610.
- 5(S),6(S)-epoxy-15(R)-HEPE + H2O → 15-epi-lipoxin A5 in the cytosol. MAR02563 (EC 3.3.2.9, 3.3.2.10), encoded by EPHX2 or EPHX1. PMID 11034610.
- EPA + O2 → 5(S)-HpEPE in the nucleus. MAR02565 (EC 1.13.11.34), encoded by ALOX5. PMID 10617998.
- EPA + O2 → 15(R)-HpEPE in the nucleus. MAR02566 (EC 1.14.99.1), encoded by PTGS2 or PTGS1. PMID 11034610.
- 15(R)-HEPE + H2O ⇌ 15(R)-HpEPE + 2 H+ in the nucleus. MAR02567, no gene assigned.
- 15(R)-HEPE + O2 → 5(S),6(S)-epoxy-15(R)-HEPE + H2O in the nucleus. MAR02568 (EC 1.13.11.34), encoded by ALOX5. PMID 11034610.
- EPA + O2 → 15(R)-HpEPE in the endoplasmic reticulum. MAR02570 (EC 1.14.99.1), encoded by PTGS2 or PTGS1. PMID 11034610.
- 15(R)-HEPE + H2O ⇌ 15(R)-HpEPE + 2 H+ in the endoplasmic reticulum. MAR02571, no gene assigned.
- 15(R)-HEPE + O2 → 5(S),6(S)-epoxy-15(R)-HEPE + H2O in the endoplasmic reticulum. MAR02572 (EC 1.13.11.34), encoded by ALOX5. PMID 11034610.
- 5(S),6(S)-epoxy-15(R)-HEPE + H2O → 15-epi-lipoxin A5 in the endoplasmic reticulum. MAR02573 (EC 3.3.2.9, 3.3.2.10), encoded by EPHX2 or EPHX1. PMID 11034610.
- 5(S),6(S)-epoxy-15(R)-HEPE + H2O → 15-epi-lipoxin B5 in the endoplasmic reticulum. MAR02574 (EC 3.3.2.9, 3.3.2.10), encoded by EPHX2 or EPHX1. PMID 11034610.
- EPA + O2 → 15(R)-HpEPE in the peroxisome. MAR02576 (EC 1.14.99.1), encoded by PTGS2 or PTGS1. PMID 11034610.
- 15(R)-HEPE + H2O ⇌ 15(R)-HpEPE + 2 H+ in the peroxisome. MAR02577, no gene assigned.
- 15(R)-HEPE + O2 → 5(S),6(S)-epoxy-15(R)-HEPE + H2O in the peroxisome. MAR02578 (EC 1.13.11.34), encoded by ALOX5.
- 5(S),6(S)-epoxy-15(R)-HEPE + H2O → 15-epi-lipoxin A5 in the peroxisome. MAR02579 (EC 3.3.2.9, 3.3.2.10), encoded by EPHX2 or EPHX1. PMID 11034610.
- 5(S),6(S)-epoxy-15(R)-HEPE + H2O → 15-epi-lipoxin B5 in the peroxisome. MAR02580 (EC 3.3.2.9, 3.3.2.10), encoded by EPHX2 or EPHX1. PMID 11034610.
- EPA + H+ + NADPH + 2 O2 → H2O + NADP+ + PGH3 in the cytosol. MAR02581 (EC 1.14.99.1), encoded by PTGS2 or PTGS1 or TBCB. Closed in the default model.
- PGH3 → prostaglandin E3 in the cytosol. MAR02583 (EC 5.3.99.3), encoded by PTGES3 or PTGES2 or PTGES. PMID 12234478. Closed in the default model.
- EPA + H+ + NADPH + 2 O2 → H2O + NADP+ + PGH3 in the nucleus. MAR02582 (EC 1.14.99.1), encoded by PTGS2 or PTGS1 or TBCB. Closed in the default model.
- PGH3 → prostaglandin E3 in the nucleus. MAR02584 (EC 5.3.99.3), encoded by PTGES3 or PTGES2 or PTGES. PMID 12234478. Closed in the default model.
- (18R)-HEPE + O2 → 5,6-epoxy,(18R)-HEPE + H2O in the cytosol. MAR02586 (EC 1.13.11.34), encoded by ALOX5.
- 5,12,18R-TriHEPE ⇌ 5,6-epoxy,(18R)-HEPE + H2O in the cytosol. MAR02587, no gene assigned. PMID 11034610.
- (18R)-hydroxy-(5Z,8Z,11Z,14Z,16E)-eicosapentaenoic acid + O2 ⇌ 5,6-epoxy,(18R)-HEPE + H2O in the cytosol. MAR02588 (EC 1.13.11.34), encoded by ALOX5. PMID 11034610.